# Cardiolipin Biosynthesis CL(a-13:0/i-19:0/a-17:0/a-21:0) (SMP0047571, PW048477)

Organism: Homo sapiens
Category: Disease

## Description
Cardiolipin (CL) is an important component of the inner mitochondrial membrane where it constitutes about 20% of the total lipid composition. It is essential for the optimal function of numerous enzymes that are involved in mitochondrial energy metabolism. (Wikipedia) Cardiolipin biosynthesis occurs mainly in the mitochondria, but there also exists an alternative synthesis route for CDP-diacylglycerol that takes place in the endoplasmic reticulum. This second route may supplement this pathway. All membrane-localized enzymes are coloured dark green in the image. First, dihydroxyacetone phosphate (or glycerone phosphate) from glycolysis is used by the cytosolic enzyme glycerol-3-phosphate dehydrogenase [NAD(+)] to synthesize sn-glycerol 3-phosphate. Second, the mitochondrial outer membrane enzyme glycerol-3-phosphate acyltransferase esterifies an acyl-group to the sn-1 position of sn-glycerol 3-phosphate to form 1-acyl-sn-glycerol 3-phosphate (lysophosphatidic acid or LPA). Third, the enzyme 1-acyl-sn-glycerol-3-phosphate acyltransferase converts LPA into phosphatidic acid (PA or 1,2-diacyl-sn-glycerol 3-phosphate) by esterifying an acyl-group to the sn-2 position of the glycerol backbone. PA is then transferred to the inner mitochondrial membrane to continue cardiolipin synthesis. Fourth, magnesium-dependent phosphatidate cytidylyltransferase catalyzes the conversion of PA into CDP-diacylglycerol. Fifth, CDP-diacylglycerol--glycerol-3-phosphate 3-phosphatidyltransferase synthesizes phosphatidylglycerophosphate (PGP). Sixth, phosphatidylglycerophosphatase and protein-tyrosine phosphatase dephosphorylates PGP to form phosphatidylglycerol (PG). Last, cardiolipin synthase catalyzes the synthesis of cardiolipin by transferring a phosphatidyl group from a second CDP-diacylglycerol to PG. It requires a divalent metal cation cofactor. Newly synthesized cardiolipins undergo remodeling, a process carried out by the enzyme tafazzin. A mutated tafazzin gene disrupts this post-synthetic remodeling and causes Barth syndrome (BTHS), an X-linked human disease (PMID: 16973164). BTHS patients seem to lack acyl specificity and consequently, many potential cardiolipin species can exist (PMID: 16226238).

## Reactions
1. NADH + Dihydroxyacetone phosphate + Hydrogen Ion => NAD + Glycerol 3-phosphate; catalyst: Glycerol-3-phosphate dehydrogenase [NAD(+)], cytoplasmic (GPD1)
2. Anteisotridecanoyl-CoA + Glycerol 3-phosphate => Coenzyme A + LPA(a-13:0/0:0); catalyst: Glycerol-3-phosphate acyltransferase 1, mitochondrial (GPAM)
3. LPA(a-13:0/0:0) + Isononadecanoyl-CoA => Coenzyme A + PA(a-13:0/i-19:0); catalyst: 1-acyl-sn-glycerol-3-phosphate acyltransferase epsilon (AGPAT5)
4. Cytidine triphosphate + PA(a-13:0/i-19:0) => CDP-DG(a-13:0/i-19:0) + Pyrophosphate; catalyst: Phosphatidate cytidylyltransferase 2 (CDS2); EC 2.7.7.41
5. CDP-DG(a-13:0/i-19:0) + Glycerol 3-phosphate => Cytidine monophosphate + PGP(a-13:0/i-19:0); catalyst: CDP-diacylglycerol--glycerol-3-phosphate 3-phosphatidyltransferase, mitochondrial (PGS1); EC 2.7.8.5
6. Water + PGP(a-13:0/i-19:0) => PG(a-13:0/i-19:0) + Phosphate; catalyst: Phosphatidylglycerophosphatase and protein-tyrosine phosphatase 1 (PTPMT1)
7. PG(a-13:0/i-19:0) + CDP-DG(a-17:0/a-21:0) => CL(a-13:0/i-19:0/a-17:0/a-21:0) + Cytidine monophosphate; catalyst: Cardiolipin synthase (CRLS1)

## Linked pathways
Glycolysis via Dihydroxyacetone phosphate

## Proteins
Phosphatidate cytidylyltransferase 2 (CDS2, O95674); Cardiolipin synthase (CRLS1, Q9UJA2); CDP-diacylglycerol--glycerol-3-phosphate 3-phosphatidyltransferase, mitochondrial (PGS1, Q32NB8); Glycerol-3-phosphate acyltransferase 1, mitochondrial (GPAM, Q9HCL2); Glycerol-3-phosphate dehydrogenase [NAD(+)], cytoplasmic (GPD1, P21695); Phosphatidylglycerophosphatase and protein-tyrosine phosphatase 1 (PTPMT1, Q8WUK0); 1-acyl-sn-glycerol-3-phosphate acyltransferase epsilon (AGPAT5, Q9NUQ2)

## Metabolites
Anteisotridecanoyl-CoA; CDP-DG(a-13:0/i-19:0); CDP-DG(a-17:0/a-21:0); CL(a-13:0/i-19:0/a-17:0/a-21:0); Coenzyme A; Cytidine monophosphate; Cytidine triphosphate; Dihydroxyacetone phosphate; Glycerol 3-phosphate; Hydrogen Ion; Isononadecanoyl-CoA; LPA(a-13:0/0:0); NAD; NADH; PA(a-13:0/i-19:0); PG(a-13:0/i-19:0); PGP(a-13:0/i-19:0); Phosphate; Pyrophosphate; Water

## References
PMID 16678169, PMID 21173190, PMID 22409430, PMID 18238778, PMID 16460752, PMID 24549054, PMID 7772607, PMID 14702039, PMID 17974005